One subsystem of 1196166.3 (emmamglass/PATHGENN), a genome-scale metabolic model of Listeria monocytogenes serotype 1/2a str. 10-0813: 4 reactions and 7 genes.
The model file names no subsystems; reactions are grouped by the subsystem or pathway that their identifiers have in BiGG, VMH, KEGG or MetaCyc, so a group may be only a fragment of its pathway.
Gene identifiers with a prefix, such as lmt:LMRG_02310, appear to be sequence matches in KEGG and can belong to other species.

reaction | equation | compartment | EC | gene rule | PMID
ALAR | L-Alanine ⇌ D-Alanine | cytosol | 5.1.1.1 | lmt:LMRG_02310 or rrs:RoseRS_2559 | -
D-Alanine Aminotransferase | D-Alanine + 2-Oxoglutarate ⇌ Pyruvate + D-Glutamate | cytosol | 2.6.1.21 | lmn:LM5578_1766 | -
D-Alanine:poly(ribitol phosphate) ligase (AMP-forming) | (Ribitol phosphate)n + ATP + D-Alanine ⇌ O-D-Alanyl-poly(ribitol phosphate) + PPi + AMP + H+ | cytosol | 6.1.1.13 | lmo:lmo0972 or lmt:LMRG_02073 | -
ALAALAr | ATP + 2 D-Alanine → ADP + Phosphate + H+ + Ala-Ala | cytosol | 6.3.2.4 | lmt:LMRG_02278 or emt:CPZ25_010890 | -

Genes: lmn:LM5578_1766, lmo:lmo0972, lmt:LMRG_02073, lmt:LMRG_02310, rrs:RoseRS_2559, lmt:LMRG_02278, emt:CPZ25_010890

Subsystem: D-Alanine metabolism